AGORA2 Staphylococcus aureus M1061: Arginine and proline metabolism
Organism: Staphylococcus aureus M1061
24 reactions and 25 genes.

1. 5-deoxyadenosine nuclosidase (5DOAN)
   5-Deoxyadenosine + H2O → 5-deoxyribose + Adenine  (cytosol)

2. acetylornithine transaminase (ACOTA), EC 2.6.1.11
   N(2)-acetyl-L-ornithine + 2-Oxoglutarate ⇌ 2-acetamido-5-oxopentanoate + L-glutamate  (cytosol)
   Genes: 1169261.3.716_7.peg

3. ornithine transacetylase (ORNTAC), EC 2.3.1.35
   N(2)-acetyl-L-ornithine + L-glutamate ⇌ N-acetyl-L-glutamate(2-) + Ornithine  (cytosol)
   Genes: 1169261.3.2566_17.peg

4. acetylglutamate kinase (ACGK), EC 2.7.2.8
   N-acetyl-L-glutamate(2-) + ATP → N-acetyl-L-gamma-glutamyl phosphate(3-) + ADP  (cytosol)
   Genes: 1169261.3.715_19_1.peg

5. ornithine transaminase (ORNTA), EC 2.6.1.13
   2-Oxoglutarate + Ornithine → L-Glutamate 5-semialdehyde + L-glutamate  (cytosol)
   Genes: WUW_RS07615

6. Adenosylmethionine Decarboxylase (ADMDC), EC 4.1.1.50
   S-Adenosyl-L-methionine + H+ → S-Adenosylmethioninamine + CO2  (cytosol)

7. allophanate hydrolase (ALPHNH), EC 3.5.1.54
   Allophanate + H2O + 3 H+ → 2 CO2 + 2 Ammonium  (cytosol)
   Genes: (WUW_RS15075 or WUW_RS10440) and (WUW_RS10445 or WUW_RS15070)

8. amidase (AMID), EC 3.5.1.4
   4-Guanidinobutanamide + H2O → 4-Guanidinobutanoate + Ammonium  (cytosol)
   Genes: WUW_RS17165

9. amidase (AMID2), EC 3.5.1.4
   H2O + 2-Phenylacetamide → Ammonium + phenylacetate  (cytosol)
   Genes: WUW_RS17165

10. amidase (AMID4), EC 3.5.1.4
   Acetamide + H2O → Acetate + Ammonium  (cytosol)
   Genes: WUW_RS17165

11. amidase (AMID5), EC 3.5.1.4
   Acrylamide + H2O → acrylate + Ammonium  (cytosol)
   Genes: WUW_RS17165

12. Arginine deiminase (ARGDA), EC 3.5.3.6
   L-arginine + H2O → L-citrulline + Ammonium  (cytosol)
   Genes: WUW_RS06390

13. arginine decarboxylase (ARGDC), EC 4.1.1.19
   L-arginine + H+ → agmatinium(2+) + CO2  (cytosol)
   Genes: WUW_RS08945

14. agmatinase (AGMT), EC 3.5.3.11
   agmatinium(2+) + H2O → Putrescine + Urea  (cytosol)

15. urease (UREA), EC 3.5.1.5
   H2O + 2 H+ + Urea → CO2 + 2 Ammonium  (cytosol)
   Genes: (WUW_RS04685 and WUW_RS04695 and WUW_RS04690) or (WUW_RS04715 and WUW_RS04705 and WUW_RS04700 and WUW_RS04710)

16. Carbamate kinase (CBMKr), EC 2.7.2.2
   ATP + CO2 + Ammonium ⇌ ADP + Carbamoyl phosphate + 2 H+  (cytosol)
   Genes: WUW_RS06375 or WUW_RS12770

17. L-Erythro-4-Hydroxyglutamate:2-Oxoglutarate Aminotransferase (EHGLAT), EC 2.6.1.1
   2-Oxoglutarate + erythro-4-hydroxy-L-glutamate(1-) → 4-hydroxy-2-oxoglutarate(2-) + L-glutamate  (cytosol)
   Genes: WUW_RS16815

18. methylthioadenosine nucleosidase (MTAN), EC 3.2.2.16
   5-Methylthioadenosine + H2O → 5-Methylthio-D-ribose + Adenine  (cytosol)
   Genes: WUW_RS15020 and WUW_RS15020

19. Nitric Oxide Synthase (Intermediate Forming) (NOS1), EC 1.14.13.39
   L-arginine + H+ + NADPH + O2 → H2O + NADP+ + N-(omega)-Hydroxyarginine  (cytosol)
   Genes: WUW_RS16710

20. N-(omega)-Hydroxyarginine,NADPH:oxygen oxidoreductase (nitric-oxide-forming) (NWHARGOX), EC 1.14.13.165
   NADPH + 2 N-(omega)-Hydroxyarginine + 2 O2 → 2 L-citrulline + 2 H2O + H+ + NADP+ + 2 Nitric oxide  (cytosol)
   Genes: WUW_RS16710

21. L-ProlineNADP+ 5-oxidoreductase (P5CRyr), EC 1.5.1.2
   NADP+ + L-proline ⇌ 1-Pyrroline-5-carboxylate + 2 H+ + NADPH  (cytosol)
   Genes: WUW_RS14555

22. L-ProlineNAD+ 5-Oxidoreductase (PRO1x), EC 1.5.1.2, 1.5.99.8
   NAD+ + L-proline → 1-Pyrroline-5-carboxylate + 2 H+ + NADH  (cytosol)
   Genes: WUW_RS14555

23. Proline Dehydrogenase (PROD2), EC 1.5.-.-, 1.5.99.8
   FAD + L-proline → 1-Pyrroline-5-carboxylate + FADH2 + H+  (cytosol)
   Genes: WUW_RS15795

24. Proline dehydrogenase (trans-4-Hydroxy-L-proline) (PROD3), EC 1.5.99.8
   trans-4-hydroxy-L-proline + FAD ⇌ L-1-Pyrroline-3-hydroxy-5-carboxylate + FADH2 + H+  (cytosol)
   Genes: WUW_RS15795